bsubtilis (hollowjellyfish0405/GEM-Analysis-gapseq-AlphaGEM-Zebrafish): taurine biosynthesis II
Organism: an organism or community that the file does not name
3 reactions and 1 gene.

- H+ + O2 + NADPH + N,N-Dimethylaniline <=> H2O + NADP + N,N-Dimethylaniline N-oxide in the cytosol. N,N-dimethylaniline,NADPH:oxygen oxidoreductase(N-oxide-forming) (EC 1.14.13.8, 1.13.12.11), encoded by sp_O07561_O07561.
- O2 + NADH + (CH3)3N => H2O + NAD + (CH3)3NO in the cytosol. N,N,N-trimethylamine,NADPH:oxygen oxidoreductase (N-oxide-forming) (EC 1.14.13.8, 1.13.12.11), encoded by sp_O07561_O07561.
- O2 + NADPH + Tamoxifen <=> H2O + NADP + Tamoxifen N-oxide in the cytosol. tamoxifen,NADPH:oxygen oxidoreductase (N-oxide-forming) (EC 1.14.13.8, 1.13.12.11), encoded by sp_O07561_O07561.